Biosynthesis of secondary metabolites - Actinobacillus indolicus (part 2 of 2)
KEGG pathway aio01110
Organism: Actinobacillus indolicus (Prokaryotes > Bacteria > other Gammaproteobacteria > Actinobacillus)
The steps and any description are KEGG's general ones. This genome's genes are matched to them by orthology.

[Further reactions]
D-Mannose 6-phosphate <=> D-Mannose 1-phosphate (R01818, EC 5.4.2.8). Catalysed by phosphomannomutase: EXH44_04910.
Uroporphyrinogen III <=> Precorrin 2. 2 S-Adenosyl-L-methionine + Uroporphyrinogen III <=> 2 S-Adenosyl-L-homocysteine + Precorrin 2 (R03194, EC 2.1.1.107). Catalysed by uroporphyrin-III C-methyltransferase: EXH44_02215.
Anthraniloyl-CoA <=> 2-Methylquinolin-4-ol. Anthraniloyl-CoA + 2 Malonyl-CoA <=> 2-Methylquinolin-4-ol + 3 CO2 + 3 CoA (R12049, EC 2.3.1.-). Catalysed by acyl carrier protein: EXH44_06670, EXH44_06695, EXH44_06700, acpP (EXH44_07340).
Indoleglycerol phosphate <=> Indole. Indoleglycerol phosphate <=> Indole + D-Glyceraldehyde 3-phosphate (R02340, EC 4.2.1.20). Catalysed by tryptophan synthase alpha chain: trpA; tryptophan synthase beta chain: trpB.
L-Methionine <=> S-Adenosyl-L-methionine. Orthophosphate + Diphosphate + S-Adenosyl-L-methionine <=> ATP + L-Methionine + H2O (R00177, EC 2.5.1.6). Catalysed by S-adenosylmethionine synthetase: metK (EXH44_10005).
L-Arogenate <=> L-Phenylalanine. L-Arogenate <=> L-Phenylalanine + H2O + CO2 (R00691, EC 4.2.1.51). Catalysed by chorismate mutase / prephenate dehydratase: EXH44_08430.
trans,trans-Farnesyl diphosphate <=> di-trans,poly-cis-Undecaprenyl diphosphate. trans,trans-Farnesyl diphosphate + 8 Isopentenyl diphosphate <=> di-trans,poly-cis-Undecaprenyl diphosphate + 8 Diphosphate (R06447, EC 2.5.1.31). Catalysed by undecaprenyl diphosphate synthase: uppS (EXH44_02050).
trans,trans-Farnesyl diphosphate <=> all-trans-Octaprenyl diphosphate. trans,trans-Farnesyl diphosphate + 5 Isopentenyl diphosphate <=> all-trans-Octaprenyl diphosphate + 5 Diphosphate (R09248, EC 2.5.1.90). Catalysed by octaprenyl-diphosphate synthase: ispB (EXH44_06825).
Acyl-carrier protein + Malonyl-CoA <=> Malonyl-[acyl-carrier protein]. Malonyl-CoA + Acyl-carrier protein <=> CoA + Malonyl-[acyl-carrier protein] (R01626, EC 2.3.1.39). Catalysed by [acyl-carrier-protein] S-malonyltransferase: fabD (EXH44_06840).
Acetyl-CoA <=> Malonyl-CoA. ATP + Acetyl-CoA + HCO3- <=> ADP + Orthophosphate + Malonyl-CoA (R00742, EC 6.4.1.2). Catalysed by acetyl-CoA carboxylase, biotin carboxylase subunit: accC (EXH44_06440); acetyl-CoA carboxylase carboxyl transferase subunit alpha: accA (EXH44_05750); acetyl-CoA carboxylase carboxyl transferase subunit beta: accD (EXH44_00160); acetyl-CoA carboxylase biotin carboxyl carrier protein: EXH44_00865, EXH44_06435.
Acetate <=> Acetyl-CoA. ATP + Acetate + CoA <=> AMP + Diphosphate + Acetyl-CoA (R00235, EC 6.2.1.1). Catalysed by acetyl-CoA synthetase: acs (EXH44_06590).
Propanoyl-CoA + Acetyl-CoA <=> 2-Methylacetoacetyl-CoA. Propanoyl-CoA + Acetyl-CoA <=> CoA + 2-Methylacetoacetyl-CoA (R00927, EC 2.3.1.16). Catalysed by acetyl-CoA acyltransferase: EXH44_09590.
Malonyl-CoA <=> Dodecanoyl-[acyl-carrier protein]. Malonyl-CoA + Acetyl-CoA <=> Dodecanoyl-[acyl-carrier protein] (R11671). Catalysed by 3-oxoacyl-[acyl-carrier protein] reductase: fabG (EXH44_06625), fabG (EXH44_06845); enoyl-[acyl-carrier protein] reductase I: EXH44_00635; [acyl-carrier-protein] S-malonyltransferase: fabD.
L-Aspartate <=> Oxaloacetate. L-Aspartate + 2-Oxoglutarate <=> Oxaloacetate + L-Glutamate (R00355, EC 2.6.1.1). Catalysed by aspartate aminotransferase: EXH44_00155.
Oxaloacetate <=> Phosphoenolpyruvate. ATP + Oxaloacetate <=> ADP + Phosphoenolpyruvate + CO2 (R00341, EC 4.1.1.49). Catalysed by phosphoenolpyruvate carboxykinase (ATP): pckA (EXH44_01105).
Pyruvate <=> Phosphoenolpyruvate. ATP + Pyruvate <=> ADP + Phosphoenolpyruvate (R00200, EC 2.7.1.40). Catalysed by pyruvate kinase: pyk (EXH44_01800).
Pyruvate <=> Acetyl-CoA. Pyruvate + CoA + NAD+ <=> Acetyl-CoA + CO2 + NADH + H+ (R00209, EC 1.2.1.104). Catalysed by pyruvate dehydrogenase E1 component: aceE (EXH44_00135); dihydrolipoyl dehydrogenase: lpdA; pyruvate dehydrogenase E2 component (dihydrolipoyllysine-residue acetyltransferase): aceF (EXH44_00140).
4-Coumarate <=> 4-Hydroxystyrene. 4-Coumarate <=> 4-Hydroxystyrene + CO2 (R02952, EC 4.1.1.102). Catalysed by flavin prenyltransferase: EXH44_10170.
L-Tyrosine <=> 3-(4-Hydroxyphenyl)pyruvate. L-Tyrosine + 2-Oxoglutarate <=> 3-(4-Hydroxyphenyl)pyruvate + L-Glutamate (R00734, EC 2.6.1.1, 2.6.1.9). Catalysed by aspartate aminotransferase: EXH44_00155; histidinol-phosphate aminotransferase: EXH44_00495, hisC.
Dimethylallyl diphosphate <=> tRNA containing 6-isopentenyladenosine. Dimethylallyl diphosphate + tRNA adenine <=> Diphosphate + tRNA containing 6-isopentenyladenosine (R01122, EC 2.5.1.75). Catalysed by tRNA dimethylallyltransferase: miaA (EXH44_04755).
Dimethylallyl diphosphate <=> 1-Hydroxy-2-methyl-2-butenyl 4-diphosphate. Dimethylallyl diphosphate + 2 Oxidized ferredoxin + H2O <=> 1-Hydroxy-2-methyl-2-butenyl 4-diphosphate + 2 Reduced ferredoxin + 2 H+ (R08210, EC 1.17.7.4). Catalysed by 4-hydroxy-3-methylbut-2-en-1-yl diphosphate reductase: ispH.
Menaquinone <=> Menaquinol. Menaquinone + H+ + NADH <=> Menaquinol + NAD+ (R02964, EC 1.6.5.2). Catalysed by NAD(P)H dehydrogenase (quinone): EXH44_06160.
Phylloquinol <=> Phylloquinone. Phylloquinone + NADH + H+ <=> Phylloquinol + NAD+ (R03816, EC 1.6.5.2). Catalysed by NAD(P)H dehydrogenase (quinone): EXH44_06160.
L-Valine <=> 3-Methyl-2-oxobutanoic acid. L-Valine + Pyruvate <=> 3-Methyl-2-oxobutanoic acid + L-Alanine (R01215, EC 2.6.1.66). Catalysed by alanine-synthesizing transaminase: EXH44_08615.
2-Oxoglutarate <=> Succinyl-CoA. 2-Oxoglutarate + CoA + NAD+ <=> Succinyl-CoA + CO2 + NADH + H+ (R08549, EC 1.2.1.105). Catalysed by 2-oxoglutarate dehydrogenase E1 component: sucA (EXH44_10515); dihydrolipoyl dehydrogenase: lpdA; 2-oxoglutarate dehydrogenase E2 component (dihydrolipoamide succinyltransferase): odhB (EXH44_10510).
L-Glutamate <=> 2-Oxoglutarate. 2 L-Glutamate + NADP+ <=> L-Glutamine + 2-Oxoglutarate + NADPH + H+ (R00114, EC 1.4.1.13). Catalysed by glutamate synthase (NADPH) large chain: gltB (EXH44_07470); glutamate synthase (NADPH) small chain: EXH44_07475.
L-Glutamate <=> L-Glutamyl 5-phosphate. ATP + L-Glutamate <=> ADP + L-Glutamyl 5-phosphate (R00239, EC 2.7.2.11). Catalysed by glutamate 5-kinase: proB (EXH44_01230).
L-Glutamate <=> N-Acetyl-L-glutamate. Acetyl-CoA + L-Glutamate <=> CoA + N-Acetyl-L-glutamate (R00259, EC 2.3.1.1). Catalysed by amino-acid N-acetyltransferase: EXH44_00150.
N-Acetyl-L-glutamate <=> N-Acetyl-L-glutamate 5-phosphate. ATP + N-Acetyl-L-glutamate <=> ADP + N-Acetyl-L-glutamate 5-phosphate (R02649, EC 2.7.2.8). Catalysed by acetylglutamate kinase: argB (EXH44_10760).
Uroporphyrinogen I <=> Coproporphyrinogen I. Uroporphyrinogen I <=> Coproporphyrinogen I + 4 CO2 (R04972, EC 4.1.1.37). Catalysed by uroporphyrinogen decarboxylase: hemE.
3-Phospho-D-glycerate <=> 3-Phospho-D-glyceroyl phosphate. ATP + 3-Phospho-D-glycerate <=> ADP + 3-Phospho-D-glyceroyl phosphate (R01512, EC 2.7.2.3). Catalysed by phosphoglycerate kinase: EXH44_02520.
3-Phospho-D-glycerate <=> 3-Phosphonooxypyruvate. 3-Phospho-D-glycerate + NAD+ <=> 3-Phosphonooxypyruvate + NADH + H+ (R01513, EC 1.1.1.95). Catalysed by D-3-phosphoglycerate dehydrogenase / 2-oxoglutarate reductase: serA (EXH44_03675).
L-Serine <=> Pyruvate. L-Serine <=> Pyruvate + Ammonia (R00220, EC 4.3.1.17, 4.3.1.19). Catalysed by L-serine dehydratase: EXH44_01320; threonine dehydratase: ilvA (EXH44_03690).
L-Serine <=> O-Phospho-L-serine. O-Phospho-L-serine + H2O <=> L-Serine + Orthophosphate (R00582, EC 3.1.3.3). Catalysed by phosphoserine phosphatase: serB (EXH44_03660).
O-Phospho-L-serine <=> 3-Phosphonooxypyruvate. O-Phospho-L-serine + 2-Oxoglutarate <=> 3-Phosphonooxypyruvate + L-Glutamate (R04173, EC 2.6.1.52). Catalysed by phosphoserine aminotransferase: serC (EXH44_00500).
L-Cystathionine <=> L-Homocysteine. L-Cystathionine + H2O <=> L-Homocysteine + Ammonia + Pyruvate (R01286, EC 4.4.1.13). Catalysed by cysteine-S-conjugate beta-lyase: metC (EXH44_01620).
L-Homocysteine <=> L-Methionine. 5-Methyltetrahydrofolate + L-Homocysteine <=> Tetrahydrofolate + L-Methionine (R00946, EC 2.1.1.13). Catalysed by 5-methyltetrahydrofolate--homocysteine methyltransferase: metH (EXH44_09425).
2-(2'-Methylthio)ethylmalic acid <=> 3-(2'-Methylthio)ethylmalic acid (R08620, EC 4.2.1.170). Catalysed by 3-isopropylmalate/(R)-2-methylmalate dehydratase large subunit: leuC.
2-Oxo-5-methylthiopentanoic acid <=> Homomethionine. 2-Oxo-5-methylthiopentanoic acid + L-Amino acid <=> Homomethionine + 2-Oxo acid (R08622, EC 2.6.1.-). Catalysed by branched-chain amino acid aminotransferase: EXH44_01880.
L-Homocysteine <=> L-Methionine. 5-Methyltetrahydropteroyltri-L-glutamate + L-Homocysteine <=> Tetrahydropteroyltri-L-glutamate + L-Methionine (R04405, EC 2.1.1.14). Catalysed by 5-methyltetrahydropteroyltriglutamate--homocysteine methyltransferase: EXH44_05665.
D-Glycerate <=> 2-Phospho-D-glycerate. D-Glycerate + ATP <=> 2-Phospho-D-glycerate + ADP (R08572, EC 2.7.1.165). Catalysed by glycerate 2-kinase: EXH44_09220.
2-Phospho-D-glycerate <=> Phosphoenolpyruvate. 2-Phospho-D-glycerate <=> Phosphoenolpyruvate + H2O (R00658, EC 4.2.1.11). Catalysed by enolase 1/2/3: eno (EXH44_02850).
2-Phospho-D-glycerate <=> 3-Phospho-D-glycerate (R01518, EC 5.4.2.11). Catalysed by 2,3-bisphosphoglycerate-dependent phosphoglycerate mutase: EXH44_01445.
Ammonia <=> L-Glutamine. L-Glutamine + H2O <=> L-Glutamate + Ammonia (R00256, EC 6.3.5.5). Catalysed by carbamoyl-phosphate synthase large subunit: carB; carbamoyl-phosphate synthase small subunit: carA.
L-Proline <=> (S)-1-Pyrroline-5-carboxylate. L-Proline + NAD+ <=> (S)-1-Pyrroline-5-carboxylate + NADH + H+ (R01248, EC 1.5.1.2). Catalysed by pyrroline-5-carboxylate reductase: EXH44_01540.
L-Proline <=> (S)-1-Pyrroline-5-carboxylate. L-Proline + NADP+ <=> (S)-1-Pyrroline-5-carboxylate + NADPH + H+ (R01251, EC 1.5.1.2). Catalysed by pyrroline-5-carboxylate reductase: EXH44_01540.
L-Proline <=> (S)-1-Pyrroline-5-carboxylate. L-Proline + Quinone <=> (S)-1-Pyrroline-5-carboxylate + Hydroquinone (R01253, EC 1.5.5.2). Catalysed by RHH-type transcriptional regulator, proline utilization regulon repressor / proline dehydrogenase / delta 1-pyrroline-5-carboxylate dehydrogenase: putA (EXH44_03830).
ATP + Glycerol <=> ADP + sn-Glycerol 3-phosphate (R00847, EC 2.7.1.30). Catalysed by glycerol kinase: glpK (EXH44_05565).
CDP-diacylglycerol <=> Phosphatidylserine. CDP-diacylglycerol + L-Serine <=> CMP + Phosphatidylserine (R01800, EC 2.7.8.8). Catalysed by CDP-diacylglycerol---serine O-phosphatidyltransferase: pssA (EXH44_03465).
Phosphatidylserine <=> Phosphatidylethanolamine. Phosphatidylserine <=> Phosphatidylethanolamine + CO2 (R02055, EC 4.1.1.65). Catalysed by phosphatidylserine decarboxylase: psd (EXH44_05715).
Phosphatidate <=> CDP-diacylglycerol. CTP + Phosphatidate <=> Diphosphate + CDP-diacylglycerol (R01799, EC 2.7.7.41). Catalysed by phosphatidate cytidylyltransferase: EXH44_02045, EXH44_05525.
Phosphatidate <=> 1-Acyl-sn-glycerol 3-phosphate. Phosphatidate + CoA <=> 1-Acyl-sn-glycerol 3-phosphate + Acyl-CoA (R02241, EC 2.3.1.51). Catalysed by 1-acyl-sn-glycerol-3-phosphate acyltransferase: EXH44_05740.
1,2-Diacyl-sn-glycerol <=> Phosphatidate. ATP + 1,2-Diacyl-sn-glycerol <=> ADP + Phosphatidate (R02240, EC 2.7.1.107). Catalysed by diacylglycerol kinase (ATP): EXH44_01170.
ADP <=> ATP. ATP + NDP <=> ADP + Nucleoside triphosphate (R00331, EC 2.7.4.6). Catalysed by nucleoside-diphosphate kinase: EXH44_03250.
L-Glutamate 5-semialdehyde <=> L-Glutamyl 5-phosphate. L-Glutamate 5-semialdehyde + Orthophosphate + NADP+ <=> L-Glutamyl 5-phosphate + NADPH + H+ (R03313, EC 1.2.1.41). Catalysed by glutamate-5-semialdehyde dehydrogenase: proA (EXH44_04500).
N-Acetyl-L-glutamate 5-semialdehyde <=> N-Acetyl-L-glutamate 5-phosphate. N-Acetyl-L-glutamate 5-semialdehyde + Orthophosphate + NADP+ <=> N-Acetyl-L-glutamate 5-phosphate + NADPH + H+ (R03443, EC 1.2.1.38). Catalysed by N-acetyl-gamma-glutamyl-phosphate reductase: argC (EXH44_10765).
sn-Glycerol 3-phosphate <=> Glycerone phosphate. sn-Glycerol 3-phosphate + NAD+ <=> Glycerone phosphate + NADH + H+ (R00842, EC 1.1.1.94). Catalysed by glycerol-3-phosphate dehydrogenase (NAD(P)+): gpsA (EXH44_07050).
sn-Glycerol 3-phosphate <=> Glycerone phosphate. sn-Glycerol 3-phosphate + NADP+ <=> Glycerone phosphate + NADPH + H+ (R00844, EC 1.1.1.94). Catalysed by glycerol-3-phosphate dehydrogenase (NAD(P)+): gpsA.
sn-Glycerol 3-phosphate <=> Glycerone phosphate. sn-Glycerol 3-phosphate + FAD <=> Glycerone phosphate + FADH2 (R00848, EC 1.1.5.3). Catalysed by glycerol-3-phosphate dehydrogenase: glpA (EXH44_05550); glycerol-3-phosphate dehydrogenase subunit B: glpB (EXH44_05545); glycerol-3-phosphate dehydrogenase subunit C: glpC (EXH44_05540).
sn-Glycerol 3-phosphate <=> 1-Acyl-sn-glycerol 3-phosphate. sn-Glycerol 3-phosphate + Acyl-CoA <=> 1-Acyl-sn-glycerol 3-phosphate + CoA (R00851, EC 2.3.1.15). Catalysed by glycerol-3-phosphate O-acyltransferase: plsB (EXH44_08320).
sn-Glycerol 3-phosphate <=> 1-Acyl-sn-glycerol 3-phosphate. Acyl phosphate + sn-Glycerol 3-phosphate <=> 1-Acyl-sn-glycerol 3-phosphate + Orthophosphate (R12241, EC 2.3.1.275). Catalysed by acyl phosphate:glycerol-3-phosphate acyltransferase: plsY (EXH44_07525).
D-Ribulose 5-phosphate <=> D-Xylulose 5-phosphate (R01529, EC 5.1.3.1). Catalysed by ribulose-phosphate 3-epimerase: EXH44_06080.
2-Polyprenyl-6-methoxyphenol <=> 2-Polyprenyl-6-methoxy-1,4-benzoquinone. 2-Polyprenyl-6-methoxyphenol + Oxygen <=> 2-Polyprenyl-6-methoxy-1,4-benzoquinone + H2O (R08773, EC 1.14.13.-). Catalysed by 2-octaprenyl-6-methoxyphenol hydroxylase: ubiH.
2-Polyprenyl-6-methoxy-1,4-benzoquinone <=> 2-Polyprenyl-3-methyl-6-methoxy-1,4-benzoquinone. 2-Polyprenyl-6-methoxy-1,4-benzoquinone + S-Adenosyl-L-methionine <=> 2-Polyprenyl-3-methyl-6-methoxy-1,4-benzoquinone + S-Adenosyl-L-homocysteine (R08774). Catalysed by demethylmenaquinone methyltransferase / 2-methoxy-6-polyprenyl-1,4-benzoquinol methylase: ubiE.
2-Polyprenyl-3-methyl-6-methoxy-1,4-benzoquinone <=> 2-Polyprenyl-3-methyl-5-hydroxy-6-methoxy-1,4-benzoquinone. 2-Polyprenyl-3-methyl-6-methoxy-1,4-benzoquinone + Reduced acceptor + Oxygen <=> 2-Polyprenyl-3-methyl-5-hydroxy-6-methoxy-1,4-benzoquinone + Acceptor + H2O (R08775, EC 1.14.13.-). Catalysed by 3-demethoxyubiquinol 3-hydroxylase: EXH44_04760.
D-Fructose 6-phosphate <=> D-Fructose 1,6-bisphosphate. ATP + D-Fructose 6-phosphate <=> ADP + D-Fructose 1,6-bisphosphate (R00756, EC 2.7.1.11). Catalysed by 6-phosphofructokinase 1: pfkA (EXH44_08140).
D-Fructose 1,6-bisphosphate <=> Glycerone phosphate + D-Glyceraldehyde 3-phosphate (R01068, EC 4.1.2.13). Catalysed by fructose-bisphosphate aldolase, class II: fbaA (EXH44_02515).
D-Glyceraldehyde 3-phosphate <=> Glycerone phosphate (R01015, EC 5.3.1.1). Catalysed by triosephosphate isomerase (TIM): tpiA (EXH44_04810).
D-Glyceraldehyde 3-phosphate <=> 3-Phospho-D-glyceroyl phosphate. D-Glyceraldehyde 3-phosphate + Orthophosphate + NAD+ <=> 3-Phospho-D-glyceroyl phosphate + NADH + H+ (R01061, EC 1.2.1.12). Catalysed by glyceraldehyde 3-phosphate dehydrogenase (phosphorylating): gapA (EXH44_01465).
D-Glyceraldehyde 3-phosphate + D-Fructose 6-phosphate <=> D-Erythrose 4-phosphate + D-Xylulose 5-phosphate. D-Fructose 6-phosphate + D-Glyceraldehyde 3-phosphate <=> D-Erythrose 4-phosphate + D-Xylulose 5-phosphate (R01067, EC 2.2.1.1). Catalysed by transketolase: tkt (EXH44_02085).
D-Glyceraldehyde 3-phosphate + Sedoheptulose 7-phosphate <=> D-Xylulose 5-phosphate + D-Ribose 5-phosphate. Sedoheptulose 7-phosphate + D-Glyceraldehyde 3-phosphate <=> D-Ribose 5-phosphate + D-Xylulose 5-phosphate (R01641, EC 2.2.1.1). Catalysed by transketolase: tkt.
D-Ribose 5-phosphate <=> 5-Phospho-alpha-D-ribose 1-diphosphate. ATP + D-Ribose 5-phosphate <=> AMP + 5-Phospho-alpha-D-ribose 1-diphosphate (R01049, EC 2.7.6.1). Catalysed by ribose-phosphate pyrophosphokinase: EXH44_01200.
D-Ribose 5-phosphate <=> D-Ribulose 5-phosphate (R01056, EC 5.3.1.6). Catalysed by ribose 5-phosphate isomerase A: rpiA (EXH44_03680).
D-Glyceraldehyde 3-phosphate + Sedoheptulose 7-phosphate <=> D-Erythrose 4-phosphate + D-Fructose 6-phosphate. Sedoheptulose 7-phosphate + D-Glyceraldehyde 3-phosphate <=> D-Erythrose 4-phosphate + D-Fructose 6-phosphate (R08575, EC 2.2.1.2). Catalysed by transaldolase: tal (EXH44_07560).
D-Fructose 6-phosphate <=> D-Fructose 1,6-bisphosphate. D-Fructose 1,6-bisphosphate + H2O <=> D-Fructose 6-phosphate + Orthophosphate (R00762, EC 3.1.3.11). Catalysed by fructose-1,6-bisphosphatase II: glpX (EXH44_00340); fructose-1,6-bisphosphatase I: EXH44_07170.
2-Oxoadipate <=> Glutaryl-CoA. 2-Oxoadipate + CoA + NAD+ <=> Glutaryl-CoA + CO2 + NADH + H+ (R01933, EC 1.2.1.-). Catalysed by dihydrolipoyl dehydrogenase: lpdA; 2-oxoglutarate dehydrogenase E2 component (dihydrolipoamide succinyltransferase): odhB.
Indole <=> L-Tryptophan. L-Serine + Indole <=> L-Tryptophan + H2O (R00674, EC 4.2.1.20). Catalysed by tryptophan synthase alpha chain: trpA; tryptophan synthase beta chain: trpB.
Prephenate <=> 3-(4-Hydroxyphenyl)pyruvate. Prephenate + NAD+ <=> 3-(4-Hydroxyphenyl)pyruvate + CO2 + NADH + H+ (R01728, EC 1.3.1.12). Catalysed by chorismate mutase / prephenate dehydrogenase: tyrA.
Isocitrate <=> Oxalosuccinate. Isocitrate + NADP+ <=> Oxalosuccinate + NADPH + H+ (R01899, EC 1.1.1.42). Catalysed by isocitrate dehydrogenase: EXH44_00410, EXH44_10100.
Oxalosuccinate <=> 2-Oxoglutarate. Oxalosuccinate <=> 2-Oxoglutarate + CO2 (R00268, EC 1.1.1.42). Catalysed by isocitrate dehydrogenase: EXH44_00410, EXH44_10100.
(S)-Malate <=> Fumarate. (S)-Malate <=> Fumarate + H2O (R01082, EC 4.2.1.2). Catalysed by fumarate hydratase, class II: fumC (EXH44_05085).
alpha-D-Glucose 6-phosphate <=> beta-D-Glucose 6-phosphate (R02739, EC 5.1.3.15, 5.3.1.9). Catalysed by glucose-6-phosphate 1-epimerase: EXH44_03070; glucose-6-phosphate isomerase: EXH44_07820.
beta-D-Glucose 6-phosphate <=> D-Glucono-1,5-lactone 6-phosphate. beta-D-Glucose 6-phosphate + NADP+ <=> D-Glucono-1,5-lactone 6-phosphate + NADPH + H+ (R02736, EC 1.1.1.363, 1.1.1.49). Catalysed by glucose-6-phosphate 1-dehydrogenase: EXH44_07405.
D-Glucono-1,5-lactone 6-phosphate <=> 6-Phospho-D-gluconate. D-Glucono-1,5-lactone 6-phosphate + H2O <=> 6-Phospho-D-gluconate (R02035, EC 3.1.1.31). Catalysed by 6-phosphogluconolactonase: pgl (EXH44_07400).
6-Phospho-D-gluconate <=> D-Ribulose 5-phosphate. 6-Phospho-D-gluconate + NADP+ <=> D-Ribulose 5-phosphate + CO2 + NADPH + H+ (R01528, EC 1.1.1.44). Catalysed by 6-phosphogluconate dehydrogenase: gnd (EXH44_07375).
6-Phospho-D-gluconate <=> D-Ribulose 5-phosphate. 6-Phospho-D-gluconate + NAD+ <=> D-Ribulose 5-phosphate + CO2 + NADH + H+ (R10221, EC 1.1.1.343). Catalysed by 6-phosphogluconate dehydrogenase: gnd.
beta-D-Glucose 6-phosphate <=> D-Glucono-1,5-lactone 6-phosphate. beta-D-Glucose 6-phosphate + NAD+ <=> D-Glucono-1,5-lactone 6-phosphate + NADH + H+ (R10907, EC 1.1.1.363). Catalysed by glucose-6-phosphate 1-dehydrogenase: EXH44_07405.
alpha-D-Glucose 6-phosphate <=> beta-D-Fructose 6-phosphate (R02740, EC 5.3.1.9). Catalysed by glucose-6-phosphate isomerase: EXH44_07820.
alpha-D-Glucose 6-phosphate <=> D-Fructose 6-phosphate (R13199, EC 5.3.1.9). Catalysed by glucose-6-phosphate isomerase: EXH44_07820.
D-Gluconic acid <=> 6-Phospho-D-gluconate. ATP + D-Gluconic acid <=> ADP + 6-Phospho-D-gluconate (R01737, EC 2.7.1.12). Catalysed by gluconokinase: EXH44_06135.
D-Glucose 6-phosphate <=> D-Fructose 6-phosphate (R00771, EC 5.3.1.9). Catalysed by glucose-6-phosphate isomerase: EXH44_07820.
1D-myo-Inositol 3-phosphate <=> myo-Inositol. 1D-myo-Inositol 3-phosphate + H2O <=> myo-Inositol + Orthophosphate (R01187, EC 3.1.3.25). Catalysed by myo-inositol-1(or 4)-monophosphatase: suhB (EXH44_09340).
Starch <=> D-Glucose 1-phosphate. Starch + Orthophosphate <=> Amylose + D-Glucose 1-phosphate (R02111, EC 2.4.1.1). Catalysed by glycogen phosphorylase: EXH44_08235, EXH44_09950; 4-alpha-glucanotransferase: malQ (EXH44_02950).
Starch <=> Maltose + Dextrin. Starch <=> Dextrin + Maltose (R02112, EC 3.2.1.1). Catalysed by alpha-amylase: EXH44_02985.
Maltodextrin <=> Maltose. Maltodextrin + H2O <=> Maltose (R11262, EC 3.2.1.1). Catalysed by alpha-amylase: EXH44_02985.
L-Homoserine <=> O-Succinyl-L-homoserine. Succinyl-CoA + L-Homoserine <=> CoA + O-Succinyl-L-homoserine (R01777, EC 2.3.1.46). Catalysed by homoserine O-acetyltransferase/O-succinyltransferase: EXH44_09490.
O-Succinyl-L-homoserine <=> Succinate + L-Cystathionine. O-Succinyl-L-homoserine + L-Cysteine <=> L-Cystathionine + Succinate (R03260, EC 2.5.1.48). Catalysed by cystathionine gamma-synthase: EXH44_10495.
Succinate <=> Succinyl-CoA. ATP + Succinate + CoA <=> ADP + Orthophosphate + Succinyl-CoA (R00405, EC 6.2.1.5). Catalysed by succinyl-CoA synthetase alpha subunit: sucD (EXH44_10500); succinyl-CoA synthetase beta subunit: sucC (EXH44_10505).
Succinate <=> Fumarate. Quinone + Succinate <=> Hydroquinone + Fumarate (R02164, EC 1.3.5.1). Catalysed by succinate dehydrogenase flavoprotein subunit: frdA (EXH44_06990); succinate dehydrogenase iron-sulfur subunit: EXH44_06995; succinate dehydrogenase subunit C: frdC (EXH44_07000); succinate dehydrogenase subunit D: frdD (EXH44_07005).
L-Threonine <=> 2-Oxobutanoate. L-Threonine <=> 2-Oxobutanoate + Ammonia (R00996, EC 4.3.1.19). Catalysed by threonine dehydratase: ilvA.
Penicillin <=> Penicilloic acid. Penicillin + H2O <=> Penicilloic acid (R06363, EC 3.5.2.6). Catalysed by beta-lactamase class A: EXH44_00875.
Fe-coproporphyrin III <=> Coproporphyrin III. Fe-coproporphyrin III + 2 H+ <=> Coproporphyrin III + Fe2+ (R11329, EC 4.99.1.9). Catalysed by protoporphyrin/coproporphyrin ferrochelatase: EXH44_06490.
Aminofructose 6-phosphate <=> Iminoerythrose 4-phosphate. Aminofructose 6-phosphate + D-Ribose 5-phosphate <=> Iminoerythrose 4-phosphate + Sedoheptulose 7-phosphate (R06590, EC 2.2.1.1). Catalysed by transketolase: tkt.
AMP <=> ADP. ATP + AMP <=> 2 ADP (R00127, EC 2.7.4.3). Catalysed by adenylate kinase: EXH44_02840.
IMP <=> 1-(5'-Phosphoribosyl)-5-formamido-4-imidazolecarboxamide. IMP + H2O <=> 1-(5'-Phosphoribosyl)-5-formamido-4-imidazolecarboxamide (R01127, EC 3.5.4.10). Catalysed by phosphoribosylaminoimidazolecarboxamide formyltransferase / IMP cyclohydrolase: purH (EXH44_10250).
IMP <=> Xanthosine 5'-phosphate. IMP + NAD+ + H2O <=> Xanthosine 5'-phosphate + NADH + H+ (R01130, EC 1.1.1.205). Catalysed by IMP dehydrogenase: guaB (EXH44_10730).
Xanthosine 5'-phosphate <=> Xanthine. Xanthosine 5'-phosphate + Diphosphate <=> Xanthine + 5-Phospho-alpha-D-ribose 1-diphosphate (R02142, EC 2.4.2.22, 2.4.2.8). Catalysed by hypoxanthine phosphoribosyltransferase: hpt (EXH44_09960); xanthine phosphoribosyltransferase: EXH44_08900.
Xanthosine 5'-phosphate <=> Xanthosine. Xanthosine 5'-phosphate + H2O <=> Xanthosine + Orthophosphate (R02719, EC 3.1.3.5). Catalysed by 5'-nucleotidase: EXH44_09750; 5'/3'-nucleotidase: surE (EXH44_04820); 5'-nucleotidase / UDP-sugar diphosphatase: EXH44_01180.
Xanthosine <=> Xanthine. Xanthosine + Orthophosphate <=> Xanthine + alpha-D-Ribose 1-phosphate (R02297, EC 2.4.2.1). Catalysed by purine-nucleoside phosphorylase: deoD (EXH44_07530).
L-Asparagine <=> L-Aspartate. ATP + L-Aspartate + Ammonia <=> AMP + Diphosphate + L-Asparagine (R00483, EC 6.3.1.1). Catalysed by aspartate--ammonia ligase: EXH44_04730.
L-Asparagine <=> L-Aspartate. L-Asparagine + H2O <=> L-Aspartate + Ammonia (R00485, EC 3.5.1.1). Catalysed by L-asparaginase: EXH44_00125.
N-Acetylornithine <=> L-Ornithine. N-Acetylornithine + H2O <=> Acetate + L-Ornithine (R00669, EC 3.5.1.16). Catalysed by acetylornithine deacetylase: argE (EXH44_09995).
Ethanol <=> Acetaldehyde. Ethanol + NAD+ <=> Acetaldehyde + NADH + H+ (R00754, EC 1.1.1.1). Catalysed by acetaldehyde dehydrogenase / alcohol dehydrogenase: adhE (EXH44_06530).
5-Phosphoribosylamine <=> 5-Phospho-alpha-D-ribose 1-diphosphate. 5-Phosphoribosylamine + Diphosphate + L-Glutamate <=> L-Glutamine + 5-Phospho-alpha-D-ribose 1-diphosphate + H2O (R01072, EC 2.4.2.14). Catalysed by amidophosphoribosyltransferase: purF (EXH44_09580).
L-Leucine <=> 4-Methyl-2-oxopentanoate. L-Leucine + 2-Oxoglutarate <=> 4-Methyl-2-oxopentanoate + L-Glutamate (R01090, EC 2.6.1.42). Catalysed by branched-chain amino acid aminotransferase: EXH44_01880.
alpha-D-Glucose <=> beta-D-Glucose (R01602, EC 5.1.3.3). Catalysed by aldose 1-epimerase: EXH44_08555.
(S)-3-Hydroxybutanoyl-CoA <=> Acetoacetyl-CoA. (S)-3-Hydroxybutanoyl-CoA + NAD+ <=> Acetoacetyl-CoA + NADH + H+ (R01975, EC 1.1.1.35). Catalysed by 3-hydroxyacyl-CoA dehydrogenase / enoyl-CoA hydratase / 3-hydroxybutyryl-CoA epimerase: EXH44_09595.
N-Acetylornithine <=> N-Acetyl-L-glutamate 5-semialdehyde. N-Acetylornithine + 2-Oxoglutarate <=> N-Acetyl-L-glutamate 5-semialdehyde + L-Glutamate (R02283, EC 2.6.1.11). Catalysed by acetylornithine/N-succinyldiaminopimelate aminotransferase: EXH44_10755.
(S)-3-Hydroxybutanoyl-CoA <=> Crotonoyl-CoA. (S)-3-Hydroxybutanoyl-CoA <=> Crotonoyl-CoA + H2O (R03026, EC 4.2.1.17). Catalysed by 3-hydroxyacyl-CoA dehydrogenase / enoyl-CoA hydratase / 3-hydroxybutyryl-CoA epimerase: EXH44_09595.
5-Phosphoribosylamine <=> 5'-Phosphoribosylglycinamide. ATP + 5-Phosphoribosylamine + Glycine <=> ADP + Orthophosphate + 5'-Phosphoribosylglycinamide (R04144, EC 6.3.4.13). Catalysed by phosphoribosylamine---glycine ligase: purD (EXH44_02785).
5'-Phosphoribosylglycinamide <=> 5'-Phosphoribosyl-N-formylglycinamide. 10-Formyltetrahydrofolate + 5'-Phosphoribosylglycinamide <=> Tetrahydrofolate + 5'-Phosphoribosyl-N-formylglycinamide (R04325, EC 2.1.2.2). Catalysed by phosphoribosylglycinamide formyltransferase 1: purN (EXH44_09165).
5'-Phosphoribosyl-N-formylglycinamide <=> 2-(Formamido)-N1-(5'-phosphoribosyl)acetamidine. ATP + 5'-Phosphoribosyl-N-formylglycinamide + L-Glutamine + H2O <=> ADP + Orthophosphate + 2-(Formamido)-N1-(5'-phosphoribosyl)acetamidine + L-Glutamate (R04463, EC 6.3.5.3). Catalysed by phosphoribosylformylglycinamidine synthase: purL (EXH44_06960).
2-(Formamido)-N1-(5'-phosphoribosyl)acetamidine <=> Aminoimidazole ribotide. ATP + 2-(Formamido)-N1-(5'-phosphoribosyl)acetamidine <=> ADP + Orthophosphate + Aminoimidazole ribotide (R04208, EC 6.3.3.1). Catalysed by phosphoribosylformylglycinamidine cyclo-ligase: purM (EXH44_09170).
Aminoimidazole ribotide <=> 5-Carboxyamino-1-(5-phospho-D-ribosyl)imidazole. ATP + Aminoimidazole ribotide + HCO3- <=> ADP + Orthophosphate + 5-Carboxyamino-1-(5-phospho-D-ribosyl)imidazole (R07404, EC 6.3.4.18). Catalysed by 5-(carboxyamino)imidazole ribonucleotide synthase: purK (EXH44_00120).
5-Carboxyamino-1-(5-phospho-D-ribosyl)imidazole <=> 1-(5-Phospho-D-ribosyl)-5-amino-4-imidazolecarboxylate (R07405, EC 5.4.99.18). Catalysed by 5-(carboxyamino)imidazole ribonucleotide mutase: purE (EXH44_00130).
1-(5-Phospho-D-ribosyl)-5-amino-4-imidazolecarboxylate <=> 1-(5'-Phosphoribosyl)-5-amino-4-(N-succinocarboxamide)-imidazole. ATP + 1-(5-Phospho-D-ribosyl)-5-amino-4-imidazolecarboxylate + L-Aspartate <=> ADP + Orthophosphate + 1-(5'-Phosphoribosyl)-5-amino-4-(N-succinocarboxamide)-imidazole (R04591, EC 6.3.2.6). Catalysed by phosphoribosylaminoimidazole-succinocarboxamide synthase: EXH44_07830.
1-(5'-Phosphoribosyl)-5-amino-4-(N-succinocarboxamide)-imidazole <=> 1-(5'-Phosphoribosyl)-5-amino-4-imidazolecarboxamide. 1-(5'-Phosphoribosyl)-5-amino-4-(N-succinocarboxamide)-imidazole <=> Fumarate + 1-(5'-Phosphoribosyl)-5-amino-4-imidazolecarboxamide (R04559, EC 4.3.2.2). Catalysed by adenylosuccinate lyase: purB (EXH44_00755), EXH44_01855.
1-(5'-Phosphoribosyl)-5-amino-4-imidazolecarboxamide <=> 1-(5'-Phosphoribosyl)-5-formamido-4-imidazolecarboxamide. 10-Formyltetrahydrofolate + 1-(5'-Phosphoribosyl)-5-amino-4-imidazolecarboxamide <=> Tetrahydrofolate + 1-(5'-Phosphoribosyl)-5-formamido-4-imidazolecarboxamide (R04560, EC 2.1.2.3). Catalysed by phosphoribosylaminoimidazolecarboxamide formyltransferase / IMP cyclohydrolase: purH.
5'-Phosphoribosylglycinamide <=> 5'-Phosphoribosyl-N-formylglycinamide. Formate + ATP + 5'-Phosphoribosylglycinamide <=> ADP + Orthophosphate + 5'-Phosphoribosyl-N-formylglycinamide (R06974, EC 6.3.1.21). Catalysed by phosphoribosylglycinamide formyltransferase 2: purT (EXH44_02350).
(2S,3S)-3-Hydroxy-2-methylbutanoyl-CoA <=> 2-Methylacetoacetyl-CoA. (2S,3S)-3-Hydroxy-2-methylbutanoyl-CoA + NAD+ <=> 2-Methylacetoacetyl-CoA + NADH + H+ (R04203, EC 1.1.1.35). Catalysed by 3-hydroxyacyl-CoA dehydrogenase / enoyl-CoA hydratase / 3-hydroxybutyryl-CoA epimerase: EXH44_09595.
(2S,3S)-3-Hydroxy-2-methylbutanoyl-CoA <=> 2-Methylbut-2-enoyl-CoA. (2S,3S)-3-Hydroxy-2-methylbutanoyl-CoA <=> 2-Methylbut-2-enoyl-CoA + H2O (R04204, EC 4.2.1.17). Catalysed by 3-hydroxyacyl-CoA dehydrogenase / enoyl-CoA hydratase / 3-hydroxybutyryl-CoA epimerase: EXH44_09595.
2-Octaprenyl-6-methoxy-1,4-benzoquinone <=> 2-Octaprenyl-3-methyl-6-methoxy-1,4-benzoquinone. 2-Octaprenyl-6-methoxy-1,4-benzoquinone + S-Adenosyl-L-methionine <=> 2-Octaprenyl-3-methyl-6-methoxy-1,4-benzoquinone + S-Adenosyl-L-homocysteine (R04990). Catalysed by demethylmenaquinone methyltransferase / 2-methoxy-6-polyprenyl-1,4-benzoquinol methylase: ubiE.
2-Octaprenyl-3-methyl-5-hydroxy-6-methoxy-1,4-benzoquinone <=> Ubiquinone-8. 2-Octaprenyl-3-methyl-5-hydroxy-6-methoxy-1,4-benzoquinone + S-Adenosyl-L-methionine <=> Ubiquinone-8 + S-Adenosyl-L-homocysteine (R05614, EC 2.1.1.64). Catalysed by 2-polyprenyl-6-hydroxyphenyl methylase / 3-demethylubiquinone-9 3-methyltransferase: ubiG.
UDP-glucose <=> D-Glucose 1-phosphate. UTP + D-Glucose 1-phosphate <=> Diphosphate + UDP-glucose (R00289, EC 2.7.7.9). Catalysed by UTP--glucose-1-phosphate uridylyltransferase: galU (EXH44_00255).
D-Fructose <=> D-Fructose 6-phosphate. ATP + D-Fructose <=> ADP + D-Fructose 6-phosphate (R00760, EC 2.7.1.4). Catalysed by fructokinase: EXH44_07250.
Sucrose <=> D-Fructose. Sucrose + H2O <=> D-Fructose + D-Glucose (R00801, EC 3.2.1.26). Catalysed by beta-fructofuranosidase: EXH44_07255.
Enzyme N6-(dihydrolipoyl)lysine + NAD+ <=> Enzyme N6-(lipoyl)lysine + NADH + H+ (R07618, EC 1.8.1.4). Catalysed by dihydrolipoyl dehydrogenase: lpdA.

[Other genes on the map]
glpE (EXH44_09100): thiosulfate sulfurtransferase GlpE [K02439; EC 2.8.1.1]
plsX (EXH44_06785): phosphate acyltransferase PlsX [K03621; EC 2.3.1.274]

[Modules complete in this genome]
Valine/isoleucine biosynthesis, pyruvate => valine / 2-oxobutanoate => isoleucine (M00019)
Cysteine biosynthesis, serine => cysteine (M00021)
Shikimate pathway, phosphoenolpyruvate + erythrose-4P => chorismate (M00022)
Tryptophan biosynthesis, chorismate => tryptophan (M00023)
Histidine biosynthesis, PRPP => histidine (M00026)
Menaquinone biosynthesis, chorismate (+ polyprenyl-PP) => menaquinol (M00116)
Ubiquinone biosynthesis, prokaryotes, chorismate (+ polyprenyl-PP) => ubiquinol (M00117)
Threonine biosynthesis, aspartate => homoserine => threonine (M00018)
Heme biosynthesis, plants and bacteria, glutamate => heme (M00121)
Leucine biosynthesis, 2-oxoisovalerate => 2-oxoisocaproate (M00432)
dTDP-L-Rha biosynthesis, Glc-1P => dTDP-L-Rha (M00793)
